Core_model_1_0_0_alpha (Subasree514/Flux_Simulations): TCA cycle II (plants)
Organism: an organism or community that the file does not name
27 reactions.

1. ACONITATEDEHYDR-RXN:Aconitate hydratase (ACONITATEDEHYDR_RXN_c), EC 4.2.1.3
   Citrate ⇌ H2O + CIS-ACONITATE  (cytoplasm)

2. ACONITATEHYDR-RXN:NIL (ACONITATEHYDR_RXN_c), EC 4.2.1.3
   CIS-ACONITATE + H2O ⇌ THREO-DS-ISO-CITRATE  (cytoplasm)

3. ISOCITDEH-RXN:Isocitrate dehydrogenase (NADP+) (ISOCITDEH_RXN_c), EC 1.1.1.42
   NADP + THREO-DS-ISO-CITRATE ⇌ 2-KETOGLUTARATE + CARBON-DIOXIDE + NADPH  (cytoplasm)

4. ASPAMINOTRANS-RXN:Aspartate aminotransferase (ASPAMINOTRANS_RXN_c), EC 2.6.1.1
   2-KETOGLUTARATE + L-ASPARTATE ⇌ L-Glutamate + OXALACETIC_ACID  (cytoplasm)

5. MALATE-DEH-RXN:Malate dehydrogenase (MALATE_DEH_RXN_c), EC 1.1.1.37
   L-Malate + NAD ⇌ H+ + NADH + OXALACETIC_ACID  (cytoplasm)

6. ASPAMINOTRANS-RXN:Aspartate aminotransferase (ASPAMINOTRANS_RXN_p), EC 2.6.1.1
   L-ASPARTATE + 2-KETOGLUTARATE ⇌ OXALACETIC_ACID + L-Glutamate  (plastid)

7. MALATE-DEH-RXN:Malate dehydrogenase (MALATE_DEH_RXN_p), EC 1.1.1.37
   L-Malate + NAD ⇌ H+ + NADH + OXALACETIC_ACID  (plastid)

8. FUMHYDR-RXN:Fumarate hydratase (FUMHYDR_RXN_c), EC 4.2.1.2
   H2O + Fumarate ⇌ L-Malate  (cytoplasm)

9. INORGPYROPHOSPHAT-RXN:Inorganic pyrophosphatase (INORGPYROPHOSPHAT_RXN_m), EC 3.6.1.1
   H2O + PPi → 2 Pi + H+  (mitochondrion)

10. ISOCITDEH-RXN:Isocitrate dehydrogenase (NADP+) (ISOCITDEH_RXN_x), EC 1.1.1.42
   THREO-DS-ISO-CITRATE + NADP ⇌ CARBON-DIOXIDE + 2-KETOGLUTARATE + NADPH  (peroxisome)

11. ASPAMINOTRANS-RXN:Aspartate aminotransferase (ASPAMINOTRANS_RXN_x), EC 2.6.1.1
   L-ASPARTATE + 2-KETOGLUTARATE ⇌ OXALACETIC_ACID + L-Glutamate  (peroxisome)

12. CITSYN-RXN:Citrate (si)-synthase (CITSYN_RXN_x), EC 2.3.3.1
   H2O + OXALACETIC_ACID + ACETYL-COA → Citrate + H+ + CO-A  (peroxisome)

13. MALATE-DEH-RXN:Malate dehydrogenase (MALATE_DEH_RXN_x), EC 1.1.1.37
   L-Malate + NAD ⇌ H+ + NADH + OXALACETIC_ACID  (peroxisome)

14. PEPCARBOX-RXN:Phosphoenolpyruvate carboxylase (PEPCARBOX_RXN_c), EC 4.1.1.31
   H2CO3 + PHOSPHO-ENOL-PYRUVATE → Pi + OXALACETIC_ACID  (cytoplasm)

15. 2OXOGLUTARATEDEH-RXN:NIL (2OXOGLUTARATEDEH_RXN_m)
   CO-A + 2-KETOGLUTARATE + NAD → CARBON-DIOXIDE + SUC-COA + NADH  (mitochondrion)

16. ISOCITDEH-RXN:Isocitrate dehydrogenase (NADP+) (ISOCITDEH_RXN_m), EC 1.1.1.42
   THREO-DS-ISO-CITRATE + NADP ⇌ NADPH + CARBON-DIOXIDE + 2-KETOGLUTARATE  (mitochondrion)

17. ASPAMINOTRANS-RXN:Aspartate aminotransferase (ASPAMINOTRANS_RXN_m), EC 2.6.1.1
   L-ASPARTATE + 2-KETOGLUTARATE ⇌ L-Glutamate + OXALACETIC_ACID  (mitochondrion)

18. CITSYN-RXN:Citrate (si)-synthase (CITSYN_RXN_m), EC 2.3.3.1
   H2O + OXALACETIC_ACID + ACETYL-COA → Citrate + CO-A + H+  (mitochondrion)

19. ACONITATEDEHYDR-RXN:Aconitate hydratase (ACONITATEDEHYDR_RXN_m), EC 4.2.1.3
   Citrate ⇌ H2O + CIS-ACONITATE  (mitochondrion)

20. ACONITATEHYDR-RXN:NIL (ACONITATEHYDR_RXN_m), EC 4.2.1.3
   H2O + CIS-ACONITATE ⇌ THREO-DS-ISO-CITRATE  (mitochondrion)

21. ISOCITRATE-DEHYDROGENASE-NAD+-RXN:Isocitrate dehydrogenase (NAD+) (ISOCITRATE_DEHYDROGENASE_NAD_RXN_m), EC 1.1.1.41
   THREO-DS-ISO-CITRATE + NAD → CARBON-DIOXIDE + 2-KETOGLUTARATE + NADH  (mitochondrion)

22. MALATE-DEH-RXN:Malate dehydrogenase (MALATE_DEH_RXN_m), EC 1.1.1.37
   L-Malate + NAD ⇌ OXALACETIC_ACID + H+ + NADH  (mitochondrion)

23. SUCCCOASYN-RXN:Succinate--CoA ligase (ADP-forming) (SUCCCOASYN_RXN_m), EC 6.2.1.5
   Pi + SUC-COA + ADP → CO-A + ATP + Succinate  (mitochondrion)

24. SUCCINATE-DEHYDROGENASE-UBIQUINONE-RXN:Succinate dehydrogenase (ubiquinone) (SUCCINATE_DEHYDROGENASE_UBIQUINONE_RXN_mc), EC 1.3.5.1
   Succinate [mitochondrion] + UBIQUINONE [mitochondrion innermembrane interacting with inter membrane space] → Fumarate [mitochondrion] + UBIQUINOL [mitochondrion innermembrane interacting with inter membrane space]

25. FUMHYDR-RXN:Fumarate hydratase (FUMHYDR_RXN_m), EC 4.2.1.2
   Fumarate + H2O ⇌ L-Malate  (mitochondrion)

26. SUCCINATE-DEHYDROGENASE-UBIQUINONE-RXN:Succinate dehydrogenase (ubiquinone) (SUCCINATE_DEHYDROGENASE_UBIQUINONE_RXN_mi), EC 1.3.5.1
   UBIQUINONE [mitochondrion innermembrane interacting with cristal space] + Succinate [mitochondrion] → Fumarate [mitochondrion] + UBIQUINOL [mitochondrion innermembrane interacting with cristal space]

27. SUCCINYL-COA-HYDROLASE-RXN:Succinyl-CoA hydrolase (SUCCINYL_COA_HYDROLASE_RXN_m), EC 3.1.2.3
   SUC-COA + H2O → H+ + CO-A + Succinate  (mitochondrion)